AAA027J17 (celawson87/reverseEcology): D-Glutamine and D-glutamate metabolism
Organism: an organism or community that the file does not name
3 reactions and 3 genes.
The model file names no subsystems; reactions are grouped by the subsystem or pathway that their identifiers have in BiGG, VMH, KEGG or MetaCyc, so a group may be only a fragment of its pathway.

reaction | equation | compartment | EC | gene rule | PMID
L-Glutamate racemase | L-Glutamate ⇌ D-Glutamate | cytosol | 5.1.1.3 | AAA027J17_CDS_1499 | -
UDP-N-acetylmuramoyl-L-alanine:D-glutamate ligase(ADP-forming) | D-Glutamate + UDP-N-acetylmuramoyl-L-alanine → UDP-N-acetylmuramoyl-L-alanyl-D-glutamate | cytosol | 6.3.2.9 | AAA027J17_CDS_320 | -
UDP-N-acetylmuramate:L-alanine ligase (ADP-forming) | L-Alanine + UDP-MurNAc → UDP-N-acetylmuramoyl-L-alanine | cytosol | 6.3.2.8 | AAA027J17_CDS_1309 | -